One subsystem of 61645.240 (emmamglass/ProbioticsAndWomensHealth), a genome-scale metabolic model of Enterobacter asburiae: 8 reactions and 11 genes.
The model file names no subsystems; reactions are grouped by the subsystem or pathway that their identifiers have in BiGG, VMH, KEGG or MetaCyc, so a group may be only a fragment of its pathway.
Gene identifiers with a prefix, such as tmai:FVE67_06405, appear to be sequence matches in KEGG and can belong to other species.

1. Undecaprenyl-diphosphate phosphohydrolase, EC 3.6.1.27
   Bactoprenyl diphosphate + H2O → Phosphate + 2 H+ + Undecaprenylphosphate  (cytosol)
   Genes: tmai:FVE67_06405 or psed:DM292_00360 or enx:NI40_018995 or enx:NI40_006650

2. Udpmurac(Oyl-L-Ala-D-Gamma-Glu-L-Lys-D-Ala-D-Ala):Undecaprenyl-Phosphate Phospho-N-Acetylmuramoyl-Pentapeptide-Transferase, EC 2.7.8.13
   UDPMurAc(oyl-L-Ala-D-gamma-Glu-L-Lys-D-Ala-D-Ala) + Undecaprenylphosphate ⇌ MurAc(oyl-L-Ala-D-gamma-Glu-L-Lys-D-Ala-D-Ala)-diphospho- undecaprenol + UMP  (cytosol)
   Genes: enc:ECL_00884

3. Udp-N-Acetylmuramoyl-L-Alanyl-Gamma-D-Glutamyl-Meso-2,6-Diaminopimeloyl-D-Alanyl-D-Alanine:Undecaprenyl-Phosphate Phospho-N-Acetylmuramoyl-Pentapeptide-Transferase, EC 2.7.8.13
   Undecaprenylphosphate + UDP-N-acetylmuramoyl-L-alanyl-D-glutamyl-6-carboxy-L-lysyl-D-alanyl- D-alanine ⇌ Undecaprenyl-diphospho-N-acetylmuramoyl-L-alanyl-D-glutamyl-meso-2-6-diaminopimeloyl-D-alanyl-D-alanine + UMP  (cytosol)
   Genes: enc:ECL_00884

4. Udp-N-Acetyl-D-Glucosamine:Undecaprenyl-Diphospho-N-Acetylmuramoyl-L-Alanyl-Gamma-D-Glutamyl-Meso-2,6-Diaminopimeloyl-D-Alanyl-D-Alanine 4-Beta-N-Acetylglucosaminlytransferase, EC 2.4.1.227
   Undecaprenyl-diphospho-N-acetylmuramoyl-L-alanyl-D-glutamyl-meso-2-6-diaminopimeloyl-D-alanyl-D-alanine + UDP-N-acetylglucosamine ⇌ Undecaprenyl-diphospho-N-acetylmuramoyl--N-acetylglucosamine-L-ala-D-glu-meso-2-6-diaminopimeloyl-D-ala-D-ala + UDP  (cytosol)
   Genes: enx:NI40_003515 or lxy:O159_16300

5. Udp-N-Acetyl-D-Glucosamine:N-Acetyl-Alpha-D-Muramyl(Oyl-L-Ala-Gamma-D-Glu-L-Lys-D-Ala-D-Ala)-Diphosphoundecaprenol 4-Beta-N-Acetylglucosaminlytransferase, EC 2.4.1.227
   UDP-N-acetylglucosamine + MurAc(oyl-L-Ala-D-gamma-Glu-L-Lys-D-Ala-D-Ala)-diphospho- undecaprenol ⇌ Undecaprenyl-diphospho-N-acetylmuramoyl-(N-acetylglucosamine)-L-alanyl-gamma-D-glutamyl-L-lysyl-D-alanyl-D-alanine + UDP  (cytosol)
   Genes: enx:NI40_003515 or lxy:O159_16300

6. Udp-N-Acetylmuramoyl-L-Alanyl-D-Glutamyl-L-Lysine:Alanyl-D-Alanine Ligase (Adp-Forming), EC 6.3.2.10
   UDP-N-acetylmuramoyl-L-alanyl-D-glutamyl-L-lysine + ATP + Ala-Ala ⇌ UDP-N-acetylmuramoyl-L-alanyl-D-glutamyl-L-lysyl-D-alanyl-D-alanine + ADP + Phosphate + H+  (cytosol)
   Genes: kim:G3T16_04170 or hmo:HM1_1592 or enx:NI40_003495 or halk:CUU95_12670

7. UDP-N-acetylmuramoyl-L-alanyl-D-glutamate:L-lysine ligase, EC 6.3.2.7
   ATP + L-Lysine + UDP-N-acetylmuramoyl-L-alanyl-D-glutamate → UDP-N-acetylmuramoyl-L-alanyl-gamma-D-glutamyl-L-lysine + ADP + Phosphate + H+  (cytosol)

8. UDP-N-acetylmuramoyl-L-alanyl-D-glutamyl-L-lysine:alanyl-D-alanine, EC 6.3.2.10
   ATP + Ala-Ala + UDP-N-acetylmuramoyl-L-alanyl-gamma-D-glutamyl-L-lysine → UDPMurAc(oyl-L-Ala-D-gamma-Glu-L-Lys-D-Ala-D-Ala) + ADP + Phosphate + H+  (cytosol)

Genes: tmai:FVE67_06405, psed:DM292_00360, enx:NI40_018995, enx:NI40_006650, kim:G3T16_04170, hmo:HM1_1592, enx:NI40_003495, halk:CUU95_12670, enc:ECL_00884, enx:NI40_003515, lxy:O159_16300

Subsystem: Peptidoglycan biosynthesis